AGORA2 Lachnoclostridium nov ERR2230115: Cholesterol metabolism
Organism: Lachnoclostridium nov ERR2230115
4 reactions and 3 genes.
Reactions are grouped by the subsystem they have in other AGORA2 strains.

1. Dimethylallyltranstransferase, EC 2.5.1.1
   Dimethylallyl diphosphate + Isopentenyl diphosphate -> Geranyl diphosphate + Diphosphate  (cytoplasm)
   Genes: ERR2230115.contigs.RAST.CDS.3135 and unknown genes

2. Geranyltranstransferase, EC 2.5.1.10
   Geranyl diphosphate + Isopentenyl diphosphate -> Farnesyl diphosphate + Diphosphate  (cytoplasm)
   Genes: unknown gene and ERR2230115.contigs.RAST.CDS.3135 and unknown genes

3. Farnesyltranstransferase, EC 2.5.1.29
   Farnesyl diphosphate + Isopentenyl diphosphate -> 2-trans,6-trans,10-trans-geranylgeranyl diphosphate(3-) + Diphosphate  (cytoplasm)
   Genes: ERR2230115.contigs.RAST.CDS.2524

4. Farnesyltranstransferase (Trans, Trans, Cis-Geranylgeranyl Diphosphate-Generating), EC 2.5.1.-
   Farnesyl diphosphate + Isopentenyl diphosphate -> Diphosphate + trans,trans,cis-Geranylgeranyl diphosphate  (cytoplasm)
   Genes: ERR2230115.contigs.RAST.CDS.1774

Genes: ERR2230115.contigs.RAST.CDS.3135, ERR2230115.contigs.RAST.CDS.2524, ERR2230115.contigs.RAST.CDS.1774